Urea cycle in Clostridioides difficile QCD 37x79
Subsystem of AGORA2 Clostridioides difficile QCD 37x79, a genome-scale metabolic model of Clostridioides difficile QCD 37x79, version 2.01. It holds 8 reactions and 12 genes.

1. N-acetylglutamate synthase, EC 2.3.1.1
   Acetyl-CoA + L-glutamate -> N-acetyl-L-glutamate(2-) + CoA + H+  (cytosol)
   Genes: 479834.4.1464_19_1.peg or 479834.4.1464_19_1.peg or 479834.4.1465_19_1.peg or 479834.4.1465_19_1.peg
   MetaNetX MNXR30582

2. Acetylornithine deacetylase, reversible, EC 3.5.1.14, 3.5.1.16
   N(2)-acetyl-L-ornithine + H2O <-> Acetate + Ornithine  (cytosol)
   Genes: 479834.4.1462.peg
   MetaNetX MNXR30607

3. Glycine Amidinotransferase, Cytosolic, EC 2.1.4.1
   L-arginine + Glycine <-> guanidinoacetic acid + Ornithine  (cytosol)
   Genes: AEC_RS0212130 or AEC_RS0213190 or AEC_RS0216935
   MetaNetX MNXR100312

4. ornithine carbamoyltransferase, EC 2.1.3.3
   Carbamoyl phosphate + Ornithine <-> L-citrulline + H+ + phosphate  (cytosol)
   Genes: 479834.4.1461_21.peg
   MetaNetX MNXR51003

5. Ornithine Decarboxylase, EC 4.1.1.17
   H+ + Ornithine -> CO2 + Putrescine  (cytosol)
   Genes: AEC_RS0211835 or lysA [WP_009890169.1] or AEC_RS0210820
   Rhea 22967; KEGG R00670; MetaNetX MNXR102209

6. Spermidine Synthase, EC 2.5.1.16
   S-Adenosylmethioninamine + Putrescine -> 5-Methylthioadenosine + H+ + Spermidine  (cytosol)
   Genes: AEC_RS0206105
   KEGG R01920; MetaNetX MNXR95860

7. N-acetyl-g-glutamyl-phosphate reductase, EC 1.2.1.38
   2-acetamido-5-oxopentanoate + NADP+ + phosphate <-> N-acetyl-L-gamma-glutamyl phosphate(3-) + H+ + NADPH  (cytosol)
   Genes: 479834.4.1463.peg
   MetaNetX MNXR571

8. L-Glutamate 5-Semialdehyde Dehydratase (Spontaneous)
   L-Glutamate 5-semialdehyde -> 1-Pyrroline-5-carboxylate + H2O + H+  (cytosol)
   Rhea 28237; KEGG R03314; MetaNetX MNXR99897